One subsystem of KBase model GCF_000253275.1, a genome-scale metabolic model of Flavobacterium branchiophilum FL-15: 29 reactions and 16 genes.
The model file names no subsystems; reactions are grouped by the subsystem or pathway that their identifiers have in BiGG, VMH, KEGG or MetaCyc, so a group may be only a fragment of its pathway.

1. ADNt2r
   H+ [extracellular space] + Adenosine [extracellular space] <-> H+ [cytosol] + Adenosine [cytosol]
   Genes: FBFL15_RS09235

2. Lead (Pb+2) ABC transporter
   H2O [cytosol] + ATP [cytosol] + Pb [cytosol] -> ADP [cytosol] + Phosphate [cytosol] + H+ [cytosol] + Pb [extracellular space]
   Genes: FBFL15_RS04340

3. deoxyuridine transport in via proton symport
   H+ [extracellular space] + Deoxyuridine [extracellular space] <-> H+ [cytosol] + Deoxyuridine [cytosol]
   Genes: FBFL15_RS09235

4. phosphate ABC transporter permease protein
   PPi [cytosol] + H+ [cytosol] -> PPi [extracellular space] + H+ [extracellular space]
   Genes: FBFL15_RS06900

5. INSt2r
   H+ [extracellular space] + Inosine [extracellular space] <-> H+ [cytosol] + Inosine [cytosol]
   Genes: FBFL15_RS09235

6. Transport of cytidine, extracellular
   H+ [extracellular space] + Cytidine [extracellular space] <-> H+ [cytosol] + Cytidine [cytosol]
   Genes: FBFL15_RS09235

7. Transport of thymidine, extracellular
   H+ [extracellular space] + Thymidine [extracellular space] <-> H+ [cytosol] + Thymidine [cytosol]
   Genes: FBFL15_RS09235

8. Ammonia transport via diffusion
   NH3 [extracellular space] <-> NH3 [cytosol]
   Genes: FBFL15_RS13720

9. cytochrome oxidase bo3 (ubiquinol-8: 2.5 protons)
   0.5 O2 [cytosol] + 2.5 H+ [cytosol] + Ubiquinol-8 [cytosol] -> H2O [cytosol] + 2.5 H+ [extracellular space] + Ubiquinone-8 [cytosol]
   Genes: (FBFL15_RS05750 and FBFL15_RS05755) or FBFL15_RS00515

10. Transport of deoxyadenosine, extracellular
   H+ [extracellular space] + Deoxyadenosine [extracellular space] <-> H+ [cytosol] + Deoxyadenosine [cytosol]
   Genes: FBFL15_RS09235

11. Transport of deoxycytidine, extracellular
   H+ [extracellular space] + Deoxycytidine [extracellular space] <-> H+ [cytosol] + Deoxycytidine [cytosol]
   Genes: FBFL15_RS09235

12. deoxyguanosine transport in via proton symport
   H+ [extracellular space] + Deoxyguanosine [extracellular space] <-> H+ [cytosol] + Deoxyguanosine [cytosol]
   Genes: FBFL15_RS09235

13. deoxyinosine transport in via proton symport
   H+ [extracellular space] + Deoxyinosine [extracellular space] <-> H+ [cytosol] + Deoxyinosine [cytosol]
   Genes: FBFL15_RS09235

14. ATP phosphohydrolase (vitamin B12-importing), EC 3.6.3.33
   H2O [cytosol] + ATP [cytosol] + Vitamin B12r [extracellular space] -> ADP [cytosol] + Phosphate [cytosol] + H+ [cytosol] + Vitamin B12r [cytosol]
   Genes: FBFL15_RS05610 and FBFL15_RS05555

15. Inorganic phosphate transporter, EC 2.A.20.-.-
   Phosphate [cytosol] + H+ [cytosol] -> Phosphate [extracellular space] + H+ [extracellular space]
   Genes: FBFL15_RS06900

16. Proton sodium antiport
   H+ [cytosol] + Na+ [extracellular space] <-> H+ [extracellular space] + Na+ [cytosol]
   Genes: FBFL15_RS00485

17. cobalt transport in/out via permease (no H+)
   Co2+ [cytosol] <-> Co2+ [extracellular space]
   Genes: FBFL15_RS04785

18. Guanosine ion-coupled transport
   H+ [extracellular space] + Guanosine [extracellular space] <-> H+ [cytosol] + Guanosine [cytosol]
   Genes: FBFL15_RS09235

19. chlorideion transport out via diffusion
   Cl- [cytosol] <-> Cl- [extracellular space]
   Genes: FBFL15_RS07935 and FBFL15_RS09575

20. cytochrome-c oxidase (H+/e- = 2), EC 1.9.3.1
   0.5 O2 [cytosol] + 6 H+ [cytosol] + 2 Cytochrome c2+ [cytosol] <-> H2O [cytosol] + 4 H+ [extracellular space] + 2 Cytochrome c3+ [cytosol]
   Genes: FBFL15_RS01730 and FBFL15_RS01725

21. O2 transport via diffusion
   O2 [extracellular space] <-> O2 [cytosol]

22. Vitamin ABC transport
   H2O [cytosol] + ATP [cytosol] + Vitamin B12 [extracellular space] -> ADP [cytosol] + Phosphate [cytosol] + H+ [cytosol] + Vitamin B12 [cytosol]
   Genes: FBFL15_RS05610 and FBFL15_RS05555

23. CO2 transporter via diffusion
   CO2 [extracellular space] <-> CO2 [cytosol]

24. ZN2t4
   Zn2+ [extracellular space] + H+ [cytosol] + K+ [cytosol] -> Zn2+ [cytosol] + H+ [extracellular space] + K+ [extracellular space]

25. sulfate transport in via proton symport, EC 2.A.53.-.-
   Sulfate [extracellular space] + H+ [extracellular space] -> Sulfate [cytosol] + H+ [cytosol]

26. Copper transport via ABC system
   H2O [cytosol] + ATP [cytosol] + Cu2+ [extracellular space] -> ADP [cytosol] + Phosphate [cytosol] + Cu2+ [cytosol] + H+ [cytosol]
   Genes: FBFL15_RS04340 and FBFL15_RS08670

27. Copper-transporting ATPase, EC 3.6.3.-, 3.6.3.4, 3.A.3.-.-
   H2O [cytosol] + ATP [cytosol] + Cu2+ [cytosol] -> ADP [cytosol] + Phosphate [cytosol] + Cu2+ [extracellular space] + H+ [cytosol]
   Genes: FBFL15_RS04340 and FBFL15_RS08670

28. Mg2+-importing ATPase, EC 3.6.3.2, 7.2.2.m
   H2O [cytosol] + ATP [cytosol] + Mg [extracellular space] -> ADP [cytosol] + Phosphate [cytosol] + H+ [cytosol] + Mg [cytosol]

29. magnesium transport in/out via permease (no H+), EC 1.A.35.-.-
   Mg [cytosol] <-> Mg [extracellular space]
   Genes: FBFL15_RS04785

Subsystem: Transport